A KEGG organism pathway
Organism: Prosthecochloris sp. CIB 2401 (Prokaryotes > Bacteria > Chlorobiota > Prosthecochloris)
Genes are placed on KEGG's reference pathway by orthology. The organism may not use every step.

[Reactions]
- dTDP-glucose => dTDP-4-oxo-6-deoxy-D-glucose. dTDP-glucose <=> dTDP-4-oxo-6-deoxy-D-glucose + H2O (R06513, EC 4.2.1.46). Catalysed by dTDP-glucose 4,6-dehydratase: rfbB_1 (Ptc2401_00805), rfbB_2 (Ptc2401_01868).
- dTDP-4-oxo-6-deoxy-D-glucose => dTDP-3,4-dioxo-2,6-dideoxy-D-glucose. dTDP-4-oxo-6-deoxy-D-glucose <=> dTDP-3,4-dioxo-2,6-dideoxy-D-glucose + H2O (R05518, EC 4.2.1.159). Catalysed by dTDP-4-dehydro-6-deoxy-alpha-D-glucopyranose 2,3-dehydratase: Ptc2401_00807.

[Compounds on the reference map, across all species]
L-Tyrosine; Malonyl-CoA; dTDP-glucose; 3-(4-Hydroxyphenyl)pyruvate; (S)-4-Hydroxymandelate; 4-Hydroxyphenylglyoxylate; dTDP-3,4-dioxo-2,6-dideoxy-D-glucose; Vancomycin; dTDP-4-oxo-6-deoxy-D-glucose; Chloroeremomycin; 3,5-Dihydroxy-phenylglycine; dTDP-3-amino-2,3,6-trideoxy-4-keto-D-glucose; dTDP-3-amino-2,3,6-trideoxy-C-methyl-D-erythro-hexopyranos-4-ulose; dTDP-L-4-oxovancosamine; dTDP-L-epivancosamine; dTDP-L-vancosamine; L-4-Hydroxyphenylglycine; 3,5-Dihydroxyphenylacetyl-CoA; 3,5-Dihydroxyphenylglyoxylate

The pathway described above: Biosynthesis of vancomycin group antibiotics - Prosthecochloris sp. CIB 2401
KEGG pathway proc01055
Class: Metabolism > Metabolism of terpenoids and polyketides

[Drugs]
- Vancomycin (USP)

[Related pathways]
- Phenylalanine, tyrosine and tryptophan biosynthesis; Amino sugar and nucleotide sugar metabolism; Pyruvate metabolism
